A KEGG organism pathway
Organism: Vreelandella aquamarina SCSIO 43005 (Prokaryotes > Bacteria > other Gammaproteobacteria > Vreelandella)
The steps and any description are KEGG's general ones. This genome's genes are matched to them by orthology.

[Reaction sequence 1]
1. L-Glutamate => L-Glutamyl 5-phosphate. ATP + L-Glutamate <=> ADP + L-Glutamyl 5-phosphate (R00239, EC 2.7.2.11). Catalysed by glutamate 5-kinase: CTT34_01280.
2. L-Glutamyl 5-phosphate => L-Glutamate 5-semialdehyde. L-Glutamate 5-semialdehyde + Orthophosphate + NADP+ <=> L-Glutamyl 5-phosphate + NADPH + H+ (R03313, EC 1.2.1.41). Catalysed by glutamate-5-semialdehyde dehydrogenase: CTT34_07680.
3. L-Glutamate 5-semialdehyde <=> (S)-1-Pyrroline-5-carboxylate. L-Glutamate 5-semialdehyde <=> (S)-1-Pyrroline-5-carboxylate + H2O (R03314). Non-enzymatic.
4. (S)-1-Pyrroline-5-carboxylate <=> L-Proline. L-Proline + NADP+ <=> (S)-1-Pyrroline-5-carboxylate + NADPH + H+ (R01251, EC 1.5.1.2). Catalysed by pyrroline-5-carboxylate reductase: CTT34_01955.

[Reaction sequence 2]
1. L-Proline => (S)-1-Pyrroline-5-carboxylate. L-Proline + Quinone <=> (S)-1-Pyrroline-5-carboxylate + Hydroquinone (R01253, EC 1.5.5.2). Catalysed by RHH-type transcriptional regulator, proline utilization regulon repressor / proline dehydrogenase / delta 1-pyrroline-5-carboxylate dehydrogenase: CTT34_06980.
2. (S)-1-Pyrroline-5-carboxylate <=> L-Glutamate 5-semialdehyde. L-Glutamate 5-semialdehyde <=> (S)-1-Pyrroline-5-carboxylate + H2O (R03314). Non-enzymatic.
3. L-Glutamate 5-semialdehyde => L-Glutamate. L-Glutamate 5-semialdehyde + NADP+ + H2O <=> L-Glutamate + NADPH + H+ (R13148, EC 1.2.1.88). Catalysed by RHH-type transcriptional regulator, proline utilization regulon repressor / proline dehydrogenase / delta 1-pyrroline-5-carboxylate dehydrogenase: CTT34_06980.

[Reaction sequence 3 (genes listed for only part of it)]
1. L-Arginine => N2-Succinyl-L-arginine. Succinyl-CoA + L-Arginine <=> CoA + N2-Succinyl-L-arginine (R00832, EC 2.3.1.109). Catalysed by arginine N-succinyltransferase: astA (CTT34_13455), CTT34_13460.
2. N2-Succinyl-L-arginine => N2-Succinyl-L-ornithine. N2-Succinyl-L-arginine + 2 H2O <=> N2-Succinyl-L-ornithine + CO2 + 2 Ammonia (R04189, EC 3.5.3.23). Catalysed by succinylarginine dihydrolase: astB (CTT34_13445).
3. N2-Succinyl-L-ornithine => N-Succinyl-L-glutamate 5-semialdehyde. Reaction R04217. No gene is listed for this step.
4. N-Succinyl-L-glutamate 5-semialdehyde => N-Succinyl-L-glutamate. N-Succinyl-L-glutamate 5-semialdehyde + NAD+ + H2O <=> N-Succinyl-L-glutamate + NADH + H+ (R05049, EC 1.2.1.71). Catalysed by succinylglutamic semialdehyde dehydrogenase: astD (CTT34_13450).
5. N-Succinyl-L-glutamate => L-Glutamate. N-Succinyl-L-glutamate + H2O <=> L-Glutamate + Succinate (R00411, EC 3.5.1.96). Catalysed by succinylglutamate desuccinylase: CTT34_12905.

[Reaction sequence 4 (genes listed for only part of it)]
1. L-Arginine => Agmatine. Reaction R00566. No gene is listed for this step.
2. Agmatine => Putrescine. Agmatine + H2O <=> Putrescine + Urea (R01157, EC 3.5.3.11). Catalysed by agmatinase: speB (CTT34_16540).
3. New starting compound: S-Adenosyl-L-methionine => S-Adenosylmethioninamine. S-Adenosyl-L-methionine + H+ <=> S-Adenosylmethioninamine + CO2 (R00178, EC 4.1.1.50). Catalysed by S-adenosylmethionine decarboxylase: speD (CTT34_14160).
4. S-Adenosylmethioninamine + Putrescine => Spermidine. S-Adenosylmethioninamine + Putrescine <=> 5'-Methylthioadenosine + Spermidine (R01920, EC 2.5.1.16). Catalysed by spermidine synthase: CTT34_17160.

[Further reactions]
- (S)-1-Pyrroline-5-carboxylate <=> L-Proline. L-Proline + NAD+ <=> (S)-1-Pyrroline-5-carboxylate + NADH + H+ (R01248, EC 1.5.1.2). Catalysed by pyrroline-5-carboxylate reductase: CTT34_01955.
- 4-Guanidinobutanoate <=> 4-Aminobutanoate. 4-Guanidinobutanoate + H2O <=> 4-Aminobutanoate + Urea (R01990, EC 3.5.3.7). Catalysed by guanidinobutyrase: speB (CTT34_15835).
- N-Carbamoylputrescine => Putrescine. N-Carbamoylputrescine + H2O <=> Putrescine + CO2 + Ammonia (R01152, EC 3.5.1.53). Catalysed by N-carbamoylputrescine amidase: CTT34_11310.
- Putrescine => N-Acetylputrescine. Acetyl-CoA + Putrescine <=> CoA + N-Acetylputrescine (R01154, EC 2.3.1.57). Catalysed by diamine N-acetyltransferase: CTT34_04285.
- Creatinine <=> Creatine. Creatinine + H2O <=> Creatine (R01884, EC 3.5.2.10). Catalysed by creatinine amidohydrolase: CTT34_04815.
- L-Glutamate 5-semialdehyde => L-Glutamate. L-Glutamate 5-semialdehyde + NAD+ + H2O <=> L-Glutamate + NADH + H+ (R00245, EC 1.2.1.88). Catalysed by RHH-type transcriptional regulator, proline utilization regulon repressor / proline dehydrogenase / delta 1-pyrroline-5-carboxylate dehydrogenase: CTT34_06980.
- (S)-1-Pyrroline-5-carboxylate => L-Glutamate. (S)-1-Pyrroline-5-carboxylate + NAD+ + 2 H2O <=> L-Glutamate + NADH + H+ (R00707, EC 1.2.1.88). Catalysed by RHH-type transcriptional regulator, proline utilization regulon repressor / proline dehydrogenase / delta 1-pyrroline-5-carboxylate dehydrogenase: CTT34_06980.
- L-1-Pyrroline-3-hydroxy-5-carboxylate => Hydroxyproline. Hydroxyproline + NAD+ <=> L-1-Pyrroline-3-hydroxy-5-carboxylate + NADH + H+ (R03291, EC 1.5.1.2). Catalysed by pyrroline-5-carboxylate reductase: CTT34_01955.
- L-1-Pyrroline-3-hydroxy-5-carboxylate => Hydroxyproline. Hydroxyproline + NADP+ <=> L-1-Pyrroline-3-hydroxy-5-carboxylate + NADPH + H+ (R03293, EC 1.5.1.2). Catalysed by pyrroline-5-carboxylate reductase: CTT34_01955.
- L-4-Hydroxyglutamate semialdehyde => L-erythro-4-Hydroxyglutamate. L-erythro-4-Hydroxyglutamate + NADH + H+ <=> L-4-Hydroxyglutamate semialdehyde + NAD+ + H2O (R05051, EC 1.2.1.88). Catalysed by RHH-type transcriptional regulator, proline utilization regulon repressor / proline dehydrogenase / delta 1-pyrroline-5-carboxylate dehydrogenase: CTT34_06980.
- L-erythro-4-Hydroxyglutamate => (4R)-4-Hydroxy-2-oxoglutarate. L-erythro-4-Hydroxyglutamate + 2-Oxoglutarate <=> (4R)-4-Hydroxy-2-oxoglutarate + L-Glutamate (R05052, EC 2.6.1.1). Catalysed by aspartate aminotransferase: CTT34_08015.
- L-1-Pyrroline-3-hydroxy-5-carboxylate => L-erythro-4-Hydroxyglutamate. L-1-Pyrroline-3-hydroxy-5-carboxylate + NAD+ + 2 H2O <=> L-erythro-4-Hydroxyglutamate + NADH + H+ (R04444, EC 1.2.1.88). Catalysed by RHH-type transcriptional regulator, proline utilization regulon repressor / proline dehydrogenase / delta 1-pyrroline-5-carboxylate dehydrogenase: CTT34_06980.
- L-1-Pyrroline-3-hydroxy-5-carboxylate => L-erythro-4-Hydroxyglutamate. L-1-Pyrroline-3-hydroxy-5-carboxylate + NADP+ + 2 H2O <=> L-erythro-4-Hydroxyglutamate + NADPH + H+ (R04445, EC 1.2.1.88). Catalysed by RHH-type transcriptional regulator, proline utilization regulon repressor / proline dehydrogenase / delta 1-pyrroline-5-carboxylate dehydrogenase: CTT34_06980.
- trans-3-Hydroxy-L-proline => 1-Pyrroline-2-carboxylate. trans-3-Hydroxy-L-proline <=> 1-Pyrroline-2-carboxylate + H2O (R04374, EC 4.2.1.77). Catalysed by trans-L-3-hydroxyproline dehydratase: CTT34_13280.

The pathway described above: Arginine and proline metabolism - Vreelandella aquamarina SCSIO 43005
KEGG pathway hmd00330
Class: Metabolism > Amino acid metabolism

[Modules complete in this genome]
- Proline biosynthesis, glutamate => proline (M00015)
- Proline degradation, proline => glutamate (M00970)
